seed:Pyruvate Alanine Serine Interconversions/D Alanine to L Alanine in Escherichia coli K-12
Subsystem of Escherichia coli str. K-12 substr. MG1655 (brsynth/rpExtractSink), a genome-scale metabolic model of Escherichia coli K-12. It holds 4 reactions and 8 genes.
The model file names no subsystems; reactions are grouped by the subsystem or pathway that their identifiers have in BiGG, VMH, KEGG or MetaCyc, so a group may be only a fragment of its pathway.

- D-alanine <-> L-alanine in the cytoplasm. R20F27F8B (EC 5.1.1.1), encoded by ALR1_ECOLI or ALR2_ECOLI.
- 3-methyl-2-oxobutanoate + L-alanine -> L-valine + pyruvate in the cytoplasm. RF6DE0874 (EC 2.6.1.66), encoded by AVTA_ECOLI.
- L-serine -> NH4(+) + pyruvate in the cytoplasm. R8B7D9DD0 (EC 4.3.1.15, 4.3.1.17, 4.3.1.19), encoded by SDHL_ECOLI or SDHM_ECOLI or TDCG_ECOLI or TNAA_ECOLI.
- D-serine -> NH4(+) + pyruvate in the cytoplasm. REAE0A1CD (EC 4.3.1.18), encoded by SDHD_ECOLI.

Genes: ALR1_ECOLI, ALR2_ECOLI, SDHL_ECOLI, SDHM_ECOLI, TDCG_ECOLI, TNAA_ECOLI, SDHD_ECOLI, AVTA_ECOLI